One subsystem of Path2Models BMID000000140900, a genome-scale metabolic model of Hyphomicrobium denitrificans (strain ATCC 51888 / DSM 1869 / NCIB 11706 / TK 0415): 7 reactions and 25 genes.
The model assigns no subsystems; reactions are grouped by the KEGG pathway of their KEGG reaction, so a group may be only a fragment of its pathway. Arrows are two-way because the pipeline did not curate directions.

1. L-Glutamine amidohydrolase, EC 1.4.1.13, 1.4.7.1, 3.5.1.2, 3.5.1.38, 4.3.3.6, 6.3.5.4, 6.3.5.5
   H2O + L-glutamine zwitterion ⇌ NH4(+) + L-glutamate  (intracellular)
   Genes: Hden_0404 or Hden_0515 or Hden_0775 or Hden_0975 or Hden_1424 or Hden_2221 or MetaCyc_GIWL_520_MONOMER or MetaCyc_GIWL_785_MONOMER or MetaCyc_GIWL_1833_MONOMER or MetaCyc_GIWL_1837_MONOMER or MetaCyc_GIWL_2268_MONOMER or MetaCyc_GIWL_408_MONOMER or MetaCyc_GIWL_1375_MONOMER or MetaCyc_GIWL_2162_MONOMER or MetaCyc_GIWL_2688_MONOMER

2. L-Glutamate:NADP+ oxidoreductase (deaminating), EC 1.4.1.13, 1.4.1.2, 1.4.1.3, 1.4.1.4
   H2O + NADP(+) + L-glutamate ⇌ H(+) + NH4(+) + 2-oxoglutarate + NADPH  (intracellular)
   Genes: Hden_0531 or Hden_2471 or Hden_2652 or Hden_2653 or MetaCyc_GIWL_2688_MONOMER

3. L-glutamate:NAD+ oxidoreductase (deaminating), EC 1.4.1.2, 1.4.1.3, 1.4.1.4
   H2O + NAD(+) + L-glutamate ⇌ H(+) + NADH(2-) + NH4(+) + 2-oxoglutarate  (intracellular)
   Genes: Hden_0531 or Hden_2471 or Hden_2652 or Hden_2653

4. D-Glutamine amidohydrolase, EC 3.5.1.2, 3.5.1.35, 3.5.1.38
   NH4(+) + D-glutamate ⇌ D-glutamine + H2O  (intracellular)
   Genes: Hden_0404

5. glutamate racemase, EC 5.1.1.3
   L-glutamate ⇌ D-glutamate  (intracellular)
   Genes: Hden_3504 or MetaCyc_GIWL_3550_MONOMER

6. UDP-N-acetylmuramoyl-L-alanine:D-glutamate ligase(ADP-forming), EC 6.3.2.9
   H(+) + ADP + phosphate + UDP-N-acetylmuramoyl-L-alanyl-D-glutamate(4-) ⇌ UDP-N-acetylmuramoyl-L-alaninate(3-) + ATP + D-glutamate  (intracellular)
   Genes: Hden_0241 or MetaCyc_GIWL_244_MONOMER

7. UDP-N-acetylmuramate:L-alanine ligase (ADP-forming), EC 6.3.2.8
   H(+) + UDP-N-acetylmuramoyl-L-alaninate(3-) + ADP + phosphate ⇌ ATP + L-alanine zwitterion + UDP-N-acetyl-alpha-D-muramate  (intracellular)
   Genes: Hden_0244 or MetaCyc_GIWL_247_MONOMER

Subsystem: D-Glutamine and D-glutamate metabolism